One subsystem of AGORA2 Acinetobacter baumannii AB 1649 8, a genome-scale metabolic model of Acinetobacter baumannii AB 1649 8, version 2.01: 19 reactions and 19 genes.

1. L-aspartate oxidase, EC 1.4.3.16
   L-aspartate + H2O + O2 -> Hydrogen peroxide + Ammonium + Oxaloacetate  (cytosol)
   Genes: B745_RS0104705
   MetaNetX MNXR81763

2. L-aspartate oxidase, EC 1.4.3.16
   L-aspartate + Fumarate -> H+ + Iminoaspartate + Succinate  (cytosol)

3. quinolinate synthase, EC 4.1.99.-
   Dihydroxyacetone phosphate + Iminoaspartate -> 2 H2O + phosphate + quinolinate(2-)  (cytosol)
   Genes: 1221249.3.2287.peg
   MetaNetX MNXR84092

4. Nicotinate-Nucleotide Diphosphorylase (Carboxylating), EC 2.4.2.19
   2 H+ + 5-Phospho-alpha-D-ribose 1-diphosphate + quinolinate(2-) -> CO2 + Nicotinate D-ribonucleotide + Diphosphate  (cytosol)
   Genes: 1221249.3.2827.peg
   Rhea 12736; KEGG R03348; MetaNetX MNXR101980

5. Nicotinate-Nucleotide Adenylyltransferase, EC 2.7.7.1, 2.7.7.18
   ATP + H+ + Nicotinate D-ribonucleotide -> Deamino-NAD+ + Diphosphate  (cytosol)
   Genes: 1221249.3.875_6.peg
   Rhea 22863; KEGG R03005; MetaNetX MNXR101978

6. NAD synthase (nh3), EC 6.3.1.5, 6.3.5.1
   ATP + Deamino-NAD+ + Ammonium -> AMP + H+ + NAD+ + Diphosphate  (cytosol)
   Genes: 1221249.3.3587.peg
   Rhea 21191; KEGG R00189; MetaNetX MNXR101897

7. NAD Synthase (Glutamine-Hydrolysing), EC 6.3.5.1
   ATP + Deamino-NAD+ + L-glutamine + H2O -> AMP + L-glutamate + H+ + NAD+ + Diphosphate  (cytosol)
   Genes: B745_RS0118465
   Rhea 24387; KEGG R00257; MetaNetX MNXR97678

8. Nicotinate-nucleotide dimethylbenzimidazole phosphoribosyltransferase, EC 2.4.2.21
   5,6-Dimethylbenzimidazole + Nicotinate D-ribonucleotide -> N1-(5-Phospho-alpha-D-ribosyl)-5,6-dimethylbenzimidazole + H+ + Nicotinate  (cytosol)
   Genes: B745_RS0100685
   MetaNetX MNXR3837

9. NAPRTase, EC 2.4.2.11
   H+ + Nicotinate + 5-Phospho-alpha-D-ribose 1-diphosphate -> Nicotinate D-ribonucleotide + Diphosphate  (cytosol)
   Genes: B745_RS0103585
   MetaNetX MNXR101910

10. Nicotinate D-Ribonucleotide Phosphohydrolase, EC 3.1.3.-, 3.1.3.5
   H2O + Nicotinate D-ribonucleotide -> Nicotinate D-ribonucleoside + phosphate  (cytosol)
   Genes: B745_RS0109565
   Rhea 30938; KEGG R03346; MetaNetX MNXR102027

11. nucleotide phosphatase, EC 2.4.2.1
   H+ + Nicotinate + alpha-D-Ribose 1-phosphate <-> Nicotinate D-ribonucleoside + phosphate  (cytosol)
   Genes: B745_RS0103745
   MetaNetX MNXR3856

12. L-aspartate oxidase, EC 1.4.3.16
   L-aspartate + O2 -> Hydrogen peroxide + H+ + Iminoaspartate  (cytosol)
   Genes: 1221249.3.895.peg
   MetaNetX MNXR81767

13. NAD Kinase, EC 2.7.1.23
   ATP + NAD+ -> ADP + H+ + NADP+  (cytosol)
   Genes: B745_RS0116815
   Rhea 18632; KEGG R00104; MetaNetX MNXR101882

14. NAD kinase (dTTP), EC 2.7.1.23
   dTTP + NAD+ -> dTDP + H+ + NADP+  (cytosol)
   Genes: B745_RS0116815
   MetaNetX MNXR94325

15. Purine-Nucleoside Phosphorylase, EC 2.4.2.-, 2.4.2.1
   phosphate + N-Ribosylnicotinamide <-> H+ + Nicotinamide + alpha-D-Ribose 1-phosphate  (cytosol)
   Genes: B745_RS0103745
   KEGG R02294; MetaNetX MNXR103048

16. Nicotinamide Ribotide (NMN) Synthetase, EC 2.4.2.12
   H+ + Nicotinamide + 5-Phospho-alpha-D-ribose 1-diphosphate -> NMN + Diphosphate  (cytosol)
   Genes: B745_RS0110175
   Rhea 16152; KEGG R01271; MetaNetX MNXR101911

17. nicotinamide-nucleotide adenylyltransferase, EC 2.7.7.1, 2.7.7.18
   ATP + H+ + NMN -> NAD+ + Diphosphate  (cytosol)
   Genes: B745_RS0104610
   Rhea 21363; KEGG R00137; MetaNetX MNXR95841

18. nicotinamidase, EC 3.5.1.19
   H2O + Nicotinamide -> Nicotinate + Ammonium  (cytosol)
   Genes: B745_RS0103760
   MetaNetX MNXR83458

19. NAD(P) transhydrogenase (B-specific), EC 1.6.1.1
   NAD+ + NADPH <-> NADH + NADP+  (cytosol)
   Genes: B745_RS0111200 or (B745_RS0117850 or B745_RS0117855) or B745_RS0117845
   MetaNetX MNXR3771

Genes: B745_RS0104705, 1221249.3.895.peg, B745_RS0116815, 1221249.3.3587.peg, B745_RS0118465, B745_RS0103585, B745_RS0104610, B745_RS0110175, B745_RS0103760, 1221249.3.875_6.peg, B745_RS0100685, 1221249.3.2827.peg, B745_RS0103745, B745_RS0109565, 1221249.3.2287.peg, B745_RS0111200, B745_RS0117850, B745_RS0117855, B745_RS0117845

Subsystem: NAD metabolism